322159.8.PATRIC.KEGGprot.bhi (csbl/cdifficile_diet_interactions): Arginine and proline metabolism
Organism: an organism or community that the file does not name
14 reactions and 19 genes.
The model file names no subsystems; reactions are grouped by the subsystem or pathway that their identifiers have in BiGG, VMH, KEGG or MetaCyc, so a group may be only a fragment of its pathway.
Gene identifiers with a prefix, such as vei:Veis_0353, appear to be sequence matches in KEGG and can belong to other species.

reaction | equation | compartment | EC | gene rule | PMID
rxn38142_c: 4-Guanidinobutanamide amidohydrolase | 4-Guanidinobutanamide + H2O → 4-Guanidinobutanoate + NH3 | cytosol | 3.5.1.4 | vei:Veis_0353 or lagg:B0E33_10030 or ssr:SALIVB_1013 | -
rxn33452_c: Agmatinase | Agmatine + H2O → Urea + Putrescine | cytosol | 3.5.3.11 | stc:str0921 | -
rxn00855_c: Acetyl-Coa:Putrescine N-Acetyltransferase | Acetyl-CoA + Putrescine → N-Acetylputrescine + CoA + H+ | cytosol | 2.3.1.57 | lci:LCK_01325 or fno:Fnod_1206 | -
rxn32253_c: L-erythro-4-Hydroxyglutamate:2-oxoglutarate aminotransferase | (2S,4R)-2-amino-4-hydroxypentanedioate + 2-Oxoglutarate ⇌ (2R)-2-hydroxy-4-oxopentanedioate + L-Glutamate | cytosol | 2.6.1.1, 2.6.1.23 | barb:AOA66_0838 | -
rxn38123_c: ATP-L-glutamate 5-phosphotransferase | ATP + L-Glutamate ⇌ ADP + L-Glutamyl 5-phosphate | cytosol | 2.7.2.11 | ste:STER_1676 | -
rxn34567_c: Glutamate-5-Semialdehyde Dehydrogenase, Glyoxysome | L-Glutamyl 5-phosphate + NADPH + H+ → L-Glutamate5-semialdehyde + NADP + Phosphate | cytosol | 1.2.1.41 | ste:STER_1675 | -
rxn33610_c: Amino-Acid N-Acetyltransferase | Acetyl-CoA + L-Glutamate → N-Acetyl-L-glutamate + CoA + H+ | cytosol | 2.3.1.1 | sox:TM7x_01515 or stc:str0465 | -
rxn38121_c: 2-N-acetyl-L-ornithine:L-glutamate N-acetyltransferase | N-Acetylornithine + L-Glutamate ⇌ Ornithine + N-Acetyl-L-glutamate | cytosol | 2.3.1.35 | stc:str0465 | -
rxn00471_c: L-Ornithine Ammonia-Lyase (Cyclizing; L-Proline-Forming) | Ornithine → L-Proline + NH3 | cytosol | 4.3.1.12 | car:cauri_1343 | -
rxn38909_c: 1-pyrroline-5-carboxylate reductase | NADP + L-Proline ⇌ 1-Pyrroline-5-carboxylate + NADPH + 2 H+ | cytosol | 1.5.1.2 | stc:str1852 or fpla:A4U99_07255 | -
rxn38910_c: 1-pyrroline-5-carboxylate reductase | NAD + L-Proline ⇌ NADH + 2 H+ + 1-Pyrroline-5-carboxylate | cytosol | 1.5.1.2 | stc:str1852 or fpla:A4U99_07255 | -
rxn28051_c: Carbamoyl-phosphate:L-ornithine carbamoyltransferase | Ornithine + Carbamoylphosphate → Citrulline + Phosphate + H+ | cytosol | 2.1.3.3 | stq:Spith_0607 or csci:HDCHBGLK_00892 or ste:STER_0649 | -
rxn00002_c: Urea-1-carboxylate amidohydrolase | Allophanate + H2O + 3 H+ → 2 CO2 + 2 NH3 | cytosol | 3.5.1.54 | ndp:E2C04_14660 | -
rxn01374_c: Creatinine amidohydrolase | Creatinine + H2O ⇌ Creatine | cytosol | 3.5.2.10 | crs:FQB35_12790 | -